ecoli_k12 (kshitijtandon/fisabio-gapseq-workshop): CDP-diacylglycerol biosynthesis III
Organism: an organism or community that the file does not name
34 reactions and 3 genes.

- H+ + NADH + Glycerone-phosphate -> NAD + Glycerol-3-phosphate in the cytosol. sn-Glycerol-3-phosphate:NAD+ 2-oxidoreductase (EC 1.1.1.94), encoded by NP_418065.1. KEGG R00842; MetaNetX MNXR99876.
- H+ + NADPH + Glycerone-phosphate -> NADP + Glycerol-3-phosphate in the cytosol. sn-Glycerol-3-phosphate:NADP+ 2-oxidoreductase (EC 1.1.1.94), encoded by NP_418065.1. KEGG R00844; MetaNetX MNXR99877.
- Acyl-CoA + 2-Acyl-sn-glycerol 3-phosphate -> H+ + CoA + 1,2-diacyl-sn-glycerol 3-phosphate in the cytosol. Acyl-CoA:2-acyl-sn-glycerol-3-phosphate O-acyltransferase (EC 2.3.1.51), encoded by NP_417490.1. KEGG R02242; MetaNetX MNXR107401.
- CTP + 1,2-diacyl-sn-glycerol 3-phosphate <-> PPi + H+ + CDP-diacylglycerol in the cytosol. CTP:phosphatidate cytidyltransferase (EC 2.7.7.41), encoded by NP_415927.1. KEGG R01799; MetaNetX MNXR107177.
- H+ + Dodecanoyl-ACP + 1-dodecanoyl-sn-glycerol 3-phosphate -> ACP + 1,2-didodecanoyl-sn-glycerol 3-phosphate in the cytosol. 1-tetradecanoyl-sn-glycerol 3-phosphate O-acyltransferase (n-C12:0) (EC 2.3.1.51), encoded by NP_417490.1.
- H+ + Myristoyl-ACP + 1-tetradecanoyl-sn-glycerol 3-phosphate <-> ACP + 1,2-ditetradecanoyl-sn-glycerol 3-phosphate in the cytosol. 1-tetradecanoyl-sn-glycerol 3-phosphate O-acyltransferase (n-C14:0) (EC 2.3.1.51), encoded by NP_417490.1. MetaNetX MNXR120588.
- CTP + 1,2-ditetradecanoyl-sn-glycerol 3-phosphate -> PPi + H+ + CDP-1,2-ditetradecanoylglycerol in the cytosol. CDP-diacylglycerol synthetase (n-C14:0) (EC 2.7.7.41), encoded by NP_415927.1.
- CTP + 1,2-didodecanoyl-sn-glycerol 3-phosphate -> PPi + H+ + CDP-1,2-didodecanoylglycerol in the cytosol. CDP-diacylglycerol synthetase (n-C12:0) (EC 2.7.7.41), encoded by NP_415927.1.
- Tetradecenoyl-ACP + 1-tetradec-7-enoyl-sn-glycerol 3-phosphate -> ACP + 1,2-ditetradec-7-enoyl-sn-glycerol 3-phosphate in the cytosol. 1-tetradec-7-enoyl-sn-glycerol 3-phosphate O-acyltransferase (n-C14:1) (EC 2.3.1.51), encoded by NP_417490.1.
- CTP + 1,2-ditetradec-7-enoyl-sn-glycerol 3-phosphate -> PPi + H+ + CDP-1,2-ditetradec-7-enoylglycerol in the cytosol. CDP-diacylglycerol synthetase (n-C14:1) (EC 2.7.7.41), encoded by NP_415927.1.
- Palmitoyl-ACP + 1-hexadecanoyl-sn-glycerol 3-phosphate -> ACP + 1,2-dihexadecanoyl-sn-glycerol 3-phosphate in the cytosol. 1-hexadecanoyl-sn-glycerol 3-phosphate O-acyltransferase (n-C16:0) (EC 2.3.1.51), encoded by NP_417490.1.
- CTP + 1,2-dihexadecanoyl-sn-glycerol 3-phosphate -> PPi + H+ + CDP-1,2-dihexadecanoylglycerol in the cytosol. CDP-diacylglycerol synthetase (n-C16:0) (EC 2.7.7.41), encoded by NP_415927.1.
- Hexadecenoyl-ACP + 1-hexadec-9-enoyl-sn-glycerol 3-phosphate -> ACP + 1,2-dihexadec-9-enoyl-sn-glycerol 3-phosphate in the cytosol. 1-hexadec-7-enoyl-sn-glycerol 3-phosphate O-acyltransferase (n-C16:1) (EC 2.3.1.51), encoded by NP_417490.1.
- CTP + 1,2-dihexadec-9-enoyl-sn-glycerol 3-phosphate -> PPi + H+ + CDP-1,2-dihexadec-9-enoylglycerol in the cytosol. CDP-diacylglycerol synthetase (n-C16:1) (EC 2.7.7.41), encoded by NP_415927.1.
- H+ + Octadecanoyl-ACP + 1-octadecanoyl-sn-glycerol 3-phosphate -> ACP + 1,2-dioctadecanoyl-sn-glycerol 3-phosphate in the cytosol. 1-octadecanoyl-sn-glycerol 3-phosphate O-acyltransferase (n-C18:0) (EC 2.3.1.51), encoded by NP_417490.1.
- CTP + 1,2-dioctadecanoyl-sn-glycerol 3-phosphate -> PPi + H+ + CDP-1,2-dioctadecanoylglycerol in the cytosol. CDP-diacylglycerol synthetase (n-C18:0) (EC 2.7.7.41), encoded by NP_415927.1.
- Octadecenoyl-ACP + 1-octadec-11-enoyl-sn-glycerol 3-phosphate -> ACP + 1,2-dioctadec-11-enoyl-sn-glycerol 3-phosphate in the cytosol. 1-octadec-7-enoyl-sn-glycerol 3-phosphate O-acyltransferase (n-C18:1) (EC 2.3.1.51), encoded by NP_417490.1.
- CTP + 1,2-dioctadec-11-enoyl-sn-glycerol 3-phosphate -> PPi + H+ + CDP-1,2-dioctadec-11-enoylglycerol in the cytosol. CDP-diacylglycerol synthetase (n-C18:1) (EC 2.7.7.41), encoded by NP_415927.1.
- Palmitoyl-CoA + 1-hexadecanoyl-sn-glycerol 3-phosphate -> CoA + 1,2-dihexadecanoyl-sn-glycerol 3-phosphate in the cytosol. palmitoyl-1-acylglycerol-3-phosphate O-acyltransferase (EC 2.3.1.51), encoded by NP_417490.1.
- H+ + Myristoyl-CoA + 1-tetradecanoyl-sn-glycerol 3-phosphate -> CoA + 1,2-ditetradecanoyl-sn-glycerol 3-phosphate in the cytosol. myristoyl-1-acylglycerol-3-phosphate O-acyltransferase (EC 2.3.1.51), encoded by NP_417490.1. MetaNetX MNXR120587.
- H+ + 1-octadecanoyl-sn-glycerol 3-phosphate + strcoa -> CoA + 1,2-dioctadecanoyl-sn-glycerol 3-phosphate in the cytosol. stearoyl-1-acylglycerol-3-phosphate O-acyltransferase (EC 2.3.1.51), encoded by NP_417490.1.
- fa11coa + 1-isoheptadecanoyl-sn-glycerol 3-phosphate -> H+ + CoA + 1,2-diisoheptadecanoyl-sn-glycerol 3-phosphate in the cytosol. isoheptadecanoyl-1-acylglycerol-3-phosphate O-acyltransferase (EC 2.3.1.51), encoded by NP_417490.1.
- CTP + 1,2-diisoheptadecanoyl-sn-glycerol 3-phosphate <-> PPi + H+ + CDP-1,2-diisoheptadecanoylglycerol in the cytosol. isoheptadecanoyl-phosphatidate cytidylyltransferase (EC 2.7.7.41), encoded by NP_415927.1.
- fa12coa + 1-anteisoheptadecanoyl-sn-glycerol 3-phosphate -> H+ + CoA + 1,2-dianteisoheptadecanoyl-sn-glycerol 3-phosphate in the cytosol. anteisoheptadecanoyl-1-acylglycerol-3-phosphate O-acyltransferase (EC 2.3.1.51), encoded by NP_417490.1.
- CTP + 1,2-dianteisoheptadecanoyl-sn-glycerol 3-phosphate <-> PPi + H+ + CDP-1,2-dianteisoheptadecanoylglycerol in the cytosol. anteisoheptadecanoyl-phosphatidate cytidylyltransferase (EC 2.7.7.41), encoded by NP_415927.1.
- fa1coa + 1-isotetradecanoyl-sn-glycerol 3-phosphate -> H+ + CoA + 1,2-diisotetradecanoyl-sn-glycerol 3-phosphate in the cytosol. isotetradecanoyl-1-acylglycerol-3-phosphate O-acyltransferase (EC 2.3.1.51), encoded by NP_417490.1.
- CTP + 1,2-diisotetradecanoyl-sn-glycerol 3-phosphate <-> PPi + H+ + CDP-1,2-diisotetradecanoylglycerol in the cytosol. isotetradecanoyl-phosphatidate cytidylyltransferase (EC 2.7.7.41), encoded by NP_415927.1.
- fa3coa + 1-isopentadecanoyl-sn-glycerol 3-phosphate -> H+ + CoA + 1,2-diisopentadecanoyl-sn-glycerol 3-phosphate in the cytosol. isopentadecanoyl-1-acylglycerol-3-phosphate O-acyltransferase (EC 2.3.1.51), encoded by NP_417490.1.
- CTP + 1,2-diisopentadecanoyl-sn-glycerol 3-phosphate <-> PPi + H+ + CDP-1,2-diisopentadecanoylglycerol in the cytosol. isopentadecanoyl-phosphatidate cytidylyltransferase (EC 2.7.7.41), encoded by NP_415927.1.
- fa4coa + 1-anteisopentadecanoyl-sn-glycerol 3-phosphate -> H+ + CoA + 1,2-dianteisopentadecanoyl-sn-glycerol 3-phosphate in the cytosol. anteisopentadecanoyl-1-acylglycerol-3-phosphate O-acyltransferase (EC 2.3.1.51), encoded by NP_417490.1.
- CTP + 1,2-dianteisopentadecanoyl-sn-glycerol 3-phosphate <-> PPi + H+ + CDP-1,2-dianteisopentadecanoylglycerol in the cytosol. anteisopentadecanoyl-phosphatidate cytidylyltransferase (EC 2.7.7.41), encoded by NP_415927.1.
- fa6coa + 1-isohexadecanoyl-sn-glycerol 3-phosphate -> H+ + CoA + 1,2-diisohexadecanoyl-sn-glycerol 3-phosphate in the cytosol. isohexadecanoyl-1-acylglycerol-3-phosphate O-acyltransferase (EC 2.3.1.51), encoded by NP_417490.1.
- CTP + 1,2-diisohexadecanoyl-sn-glycerol 3-phosphate <-> PPi + H+ + CDP-1,2-diisohexadecanoylglycerol in the cytosol. isohexadecanoyl-phosphatidate cytidylyltransferase (EC 2.7.7.41), encoded by NP_415927.1.
- CTP + 2-O-(3’-hydroxy)geranyl-3-O-geranyl-sn-glycerol -> PPi + CDP-2-O-(3’-hydroxy)geranyl-3-O-geranyl-sn-glycerol in the cytosol. CDP-2-O-(3'-hydroxy)geranyl-3-O-geranyl-sn-glycerol synthase (EC 2.7.7.41), encoded by NP_415927.1.

Genes: NP_418065.1, NP_415927.1, NP_417490.1